Valine, leucine and isoleucine degradation in Limosilactobacillus reuteri
Subsystem of Lactobacillus reuteri strain 111f (Tjmoutinho/Lactobacillus), a genome-scale metabolic model of Limosilactobacillus reuteri. It holds 6 reactions and 2 genes.
The model file names no subsystems; reactions are grouped by the subsystem or pathway that their identifiers have in BiGG, VMH, KEGG or MetaCyc, so a group may be only a fragment of its pathway.

reaction | equation | compartment | EC | gene rule | PMID
rxn02933_c: (2S,3S)-3-hydroxy-2-methylbutanoyl-CoA:NAD+ oxidoreductase | NAD + 2-methyl-3-hydroxy-butyryl-CoA <-> NADH + H+ + 2-Methylacetoacetyl-CoA | cytosol | 1.1.1.178, 1.1.1.35 | 1598_._334_._peg_._2029 or 1598_._334_._peg_._2029 | -
rxn00676_c: acetyl-CoA:propanoyl-CoA 2-C-acetyltransferase | Acetyl-CoA + Propionyl-CoA <-> CoA + 2-Methylacetoacetyl-CoA | cytosol | 2.3.1.16, 2.3.1.9 | 1598_._334_._peg_._522 | -
rxn02934_c: (2S,3S)-3-Hydroxy-2-methylbutanoyl-CoA hydro-liase | 2-methyl-3-hydroxy-butyryl-CoA -> H2O + Tiglyl-CoA | cytosol | 4.2.1.17 | - | -
rxn01575_c: L-Isoleucine:2-oxoglutarate aminotransferase | 2-Oxoglutarate + L-Isoleucine -> L-Glutamate + 3MOP | cytosol | 2.6.1.42 | - | -
rxn01504_c: (S)-3-Hydroxy-3-methylglutaryl-CoA hydro-lyase (trans-3-methylglutaconyl-CoA-forming) | HMG-CoA -> H2O + 3-Methylglutaconyl-CoA | cytosol | 4.2.1.18 | - | -
rxn02889_c: 3-Methylcrotonoyl-CoA:carbon-dioxide ligase (ADP-forming) | ADP + Phosphate + H+ + 3-Methylglutaconyl-CoA -> ATP + H2CO3 + Dimethylacryloyl-CoA | cytosol | 6.4.1.4 | - | -

Genes: 1598_._334_._peg_._2029, 1598_._334_._peg_._522